E. coli iJR904 (bioasp/meneco-pp): Glycerophospholipid metabolism
Organism: an organism or community that the file does not name
141 reactions.
The model file names no subsystems; reactions are grouped by the subsystem or pathway that their identifiers have in BiGG, VMH, KEGG or MetaCyc, so a group may be only a fragment of its pathway.

1. 1-hexadec-7-enoyl-sn-glycerol 3-phosphate O-acyltransferase (n-C16:1) (AGPAT161), EC 2.3.1.51
   1-hexadec-9-enoyl-sn-glycerol 3-phosphate + Cis-hexadec-9-enoyl-[acyl-carrier protein] (n-C16:1) → ACP + 1,2-dihexadec-9-enoyl-sn-glycerol 3-phosphate  (cytosol)

2. CDP-diacylglycerol synthetase (n-C16:1) (DASYN161), EC 2.7.7.41
   CTP C9H12N3O14P3 + H+ + 1,2-dihexadec-9-enoyl-sn-glycerol 3-phosphate → CDP-1,2-dihexadec-9-enoylglycerol + Diphosphate  (cytosol)

3. CDP-Diacylglycerol pyrophostatase (n-C16:1) (CDAPPA161), EC 3.6.1.26
   CDP-1,2-dihexadec-9-enoylglycerol + H2O → 2 H+ + 1,2-dihexadec-9-enoyl-sn-glycerol 3-phosphate + CMP C9H12N3O8P  (cytosol)

4. Phosphatidylserine syntase (n-C16:1) (PSSA161), EC 2.7.8.8
   CDP-1,2-dihexadec-9-enoylglycerol + ser-L → H+ + Phosphatidylserine (dihexadec-9-enoyl, n-C16:1) + CMP C9H12N3O8P  (cytosol)

5. Phosphatidylserine decarboxylase (n-C16:1) (PSD161), EC 4.1.1.65
   H+ + Phosphatidylserine (dihexadec-9-enoyl, n-C16:1) → CO2 + Phosphatidylethanolamine (dihexadec-9enoyl, n-C16:1)  (cytosol)

6. 1-octadec-7-enoyl-sn-glycerol 3-phosphate O-acyltransferase (n-C18:1) (AGPAT181), EC 2.3.1.51
   1-octadec-11-enoyl-sn-glycerol 3-phosphate + Cis-octadec-11-enoyl-[acyl-carrier protein] (n-C18:1) → 1,2-dioctadec-11-enoyl-sn-glycerol 3-phosphate + ACP  (cytosol)

7. CDP-diacylglycerol synthetase (n-C18:1) (DASYN181), EC 2.7.7.41
   CTP C9H12N3O14P3 + H+ + 1,2-dioctadec-11-enoyl-sn-glycerol 3-phosphate → CDP-1,2-dioctadec-11-enoylglycerol + Diphosphate  (cytosol)

8. Phosphatidylglycerol synthase (n-C18:1) (PGSA181), EC 2.7.8.5
   CDP-1,2-dioctadec-11-enoylglycerol + Glycerol 3-phosphate → H+ + CMP C9H12N3O8P + Phosphatidylglycerophosphate (dioctadec-11-enoyl, n-C18:1)  (cytosol)

9. Phosphatidylglycerol phosphate phosphatase (n-C18:1) (PGPP181), EC 3.1.3.27
   H2O + Phosphatidylglycerophosphate (dioctadec-11-enoyl, n-C18:1) → Phosphate + Phosphatidylglycerol (dioctadec-11-enoyl, n-C18:1)  (cytosol)

10. Cyclopropane fatty acid synthase (Phosphatidylglycerol, n-C18:0) (CFAS180G), EC 2.1.1.79
   2 S-Adenosyl-L-methionine + Phosphatidylglycerol (dioctadec-11-enoyl, n-C18:1) → 2 H+ + Cyclopropane phosphatidylglycerol (dioctadec-11,12-cyclo-anoyl, n-C18:0 cyclo) + 2 S-Adenosyl-L-homocysteine  (cytosol)

11. Lysophospholipase L2 (acyltransferase, 2-acyl-glycerophosphoethanolamine, n-C18:1) (LPLIPAL2ATE181)
   2-Acyl-sn-glycero-3-phosphoethanolamine (n-C18:1) + Phosphatidylglycerol (dioctadec-11-enoyl, n-C18:1) → Sn-Glycero-3-phosphoethanolamine + Acyl phosphatidylglycerol (n-C18:1)  (cytosol)

12. Phosphatidylserine syntase (n-C18:1) (PSSA181), EC 2.7.8.8
   CDP-1,2-dioctadec-11-enoylglycerol + ser-L → H+ + Phosphatidylserine (dioctadec-11-enoyl, n-C18:1) + CMP C9H12N3O8P  (cytosol)

13. Phosphatidylserine decarboxylase (n-C18:1) (PSD181), EC 4.1.1.65
   H+ + Phosphatidylserine (dioctadec-11-enoyl, n-C18:1) → CO2 + Phosphatidylethanolamine (dioctadec-11-enoyl, n-C18:1)  (cytosol)

14. Phosphatidate phosphatase (n-C18:1) (PAPA181)
   H2O + 1,2-dioctadec-11-enoyl-sn-glycerol 3-phosphate → 1,2-Diacyl-sn-glycerol (dioctadec-11-enoyl, n-C18:1) + Phosphate  (cytosol)

15. Apolipoprotein N-acyltransferase (phosphatidylethanolamine, periplasm) (ALPATE160pp)
   Applipoprotein + Phosphatidylethanolamine (dihexadecanoyl, n-C16:0) → 2-Acyl-sn-glycero-3-phosphoethanolamine (n-C16:0) + Lipoprotein  (periplasm)

16. Aldose reductase (acetol) (ALR4x)
   Acetol cytosol + H+ + NADH → NAD+ + (R)-Propane-1,2-diol  (cytosol)

17. CDP-Diacylglycerol pyrophostatase (n-C12:0) (CDAPPA120), EC 3.6.1.26
   CDP-1,2-didodecanoylglycerol + H2O → 2 H+ + 1,2-didodecanoyl-sn-glycerol 3-phosphate + CMP C9H12N3O8P  (cytosol)

18. Phosphatidate phosphatase (n-C12:0) (PAPA120)
   H2O + 1,2-didodecanoyl-sn-glycerol 3-phosphate → 1,2-Diacyl-sn-glycerol (didodecanoyl, n-C12:0) + Phosphate  (cytosol)

19. Diacylglycerol kinase (n-C12:0) (DAGK120)
   1,2-Diacyl-sn-glycerol (didodecanoyl, n-C12:0) + ATP C10H12N5O13P3 → ADP C10H12N5O10P2 + H+ + 1,2-didodecanoyl-sn-glycerol 3-phosphate  (cytosol)

20. Cardiolipin hydrolase (periplasm, n-C14:1) (CLPNH141pp)
   Cardiolipin (tetratetradec-7-enoyl, n-C14:1) + H2O → Phosphatidylglycerol (ditetradec-7-enoyl, n-C14:1) + 1,2-ditetradec-7-enoyl-sn-glycerol 3-phosphate + H+  (periplasm)

21. Phosphatidate phosphatase (periplasmic, n-C14:1) (PAPA141pp)
   H2O + 1,2-ditetradec-7-enoyl-sn-glycerol 3-phosphate → Phosphate + 1,2-Diacyl-sn-glycerol (ditetradec-7-enoyl, n-C14:1)  (periplasm)

22. Phospholipase A2 (phosphatidylglycerol, n-C14:1) (periplasm) (PLIPA2G141pp)
   H2O + Phosphatidylglycerol (ditetradec-7-enoyl, n-C14:1) → 1-Acyl-sn-glycero-3-phosphoglycerol (n-C14:1) + Tetradecenoate (n-C14:1) + H+  (periplasm)

23. Lysophospholipase L1 (2-acylglycerophosphoglycerol, n-C14:1) (periplasm) (LPLIPAL1G141pp)
   1-Acyl-sn-glycero-3-phosphoglycerol (n-C14:1) + H2O → Tetradecenoate (n-C14:1) + H+ + Glycerophosphoglycerol  (periplasm)

24. Glycerophosphodiester phosphodiesterase (Glycerophosphoglycerol) (GPDDA4pp), EC 3.1.4.46
   Glycerophosphoglycerol + H2O → Glycerol 3-phosphate + Glycerol + H+  (periplasm)

25. Cardiolipin synthase (periplasmic, n-C12:0) (CLPNS120pp)
   2 Phosphatidylglycerol (didodecanoyl, n-C12:0) ⇌ Glycerol + Cardiolipin (tetradodecanoyl, n-C12:0)  (periplasm)

26. Cardiolipin synthase (periplasmic, n-C14:0) (CLPNS140pp)
   2 Phosphatidylglycerol (ditetradecanoyl, n-C14:0) ⇌ Glycerol + Cardiolipin (tetratetradecanoyl, n-C14:0)  (periplasm)

27. Cardiolipin hydrolase (periplasm, n-C14:0) (CLPNH140pp)
   Cardiolipin (tetratetradecanoyl, n-C14:0) + H2O → Phosphatidylglycerol (ditetradecanoyl, n-C14:0) + 1,2-ditetradecanoyl-sn-glycerol 3-phosphate + H+  (periplasm)

28. Phosphatidate phosphatase (periplasmic, n-C14:0) (PAPA140pp)
   H2O + 1,2-ditetradecanoyl-sn-glycerol 3-phosphate → 1,2-Diacyl-sn-glycerol (ditetradecanoyl, n-C14:0) + Phosphate  (periplasm)

29. Phospholipase A2 (phosphatidate, n-C14:0) (periplasm) (PLIPA2A140pp), EC 3.1.1.4
   H2O + 1,2-ditetradecanoyl-sn-glycerol 3-phosphate → Tetradecanoate (n-C14:0) + 1-tetradecanoyl-sn-glycerol 3-phosphate + H+  (periplasm)

30. Phospholipase A1 (phosphatidylglycerol, n-C14:0) (periplasm) (PLIPA1G140pp)
   H2O + Phosphatidylglycerol (ditetradecanoyl, n-C14:0) → 2-Acyl-sn-glycero-3-phosphoglycerol (n-C14:0) + Tetradecanoate (n-C14:0) + H+  (periplasm)

31. Cardiolipin synthase (periplasmic, n-C16:0) (CLPNS160pp)
   2 Phosphatidylglycerol (dihexadecanoyl, n-C16:0) ⇌ Cardiolipin (tetrahexadecanoyl, n-C16:0) + Glycerol  (periplasm)

32. Cardiolipin synthase (periplasmic, n-C16:1) (CLPNS161pp)
   2 Phosphatidylglycerol (dihexadec-9-enoyl, n-C16:1) ⇌ Cardiolipin (tetrahexadec-9-enoyl, n-C16:1) + Glycerol  (periplasm)

33. Cardiolipin synthase (periplasmic, n-C18:0) (CLPNS180pp)
   2 Phosphatidylglycerol (dioctadecanoyl, n-C18:0) ⇌ Glycerol + Cardiolipin (tetraoctadecanoyl, n-C18:0)  (periplasm)

34. Cardiolipin synthase (periplasmic, n-C18:1) (CLPNS181pp)
   2 Phosphatidylglycerol (dioctadec-11-enoyl, n-C18:1) ⇌ Glycerol + Cardiolipin (tetraoctadec-11-enoyl, n-C18:1)  (periplasm)

35. Diacylglycerol kinase (n-C16:1) (DAGK161)
   1,2-Diacyl-sn-glycerol (dihexadec-9-enoyl, n-C16:1) + ATP C10H12N5O13P3 → ADP C10H12N5O10P2 + H+ + 1,2-dihexadec-9-enoyl-sn-glycerol 3-phosphate  (cytosol)

36. Glycerophosphodiester phosphodiesterase (Glycerophosphocholine) (GPDDA1pp), EC 3.1.4.2, 3.1.4.46
   Sn-Glycero-3-phosphocholine + H2O → Glycerol 3-phosphate + Choline C5H14NO + H+  (periplasm)

37. Glycerophosphodiester phosphodiesterase (Glycerophosphoserine) (GPDDA3), EC 3.1.4.46
   Glycerophosphoserine + H2O → H+ + ser-L + Glycerol 3-phosphate  (cytosol)

38. Glycerol-3-phosphate acyltransferase (C12:0) (G3PAT120), EC 2.3.1.15
   Dodecanoyl-ACP (n-C12:0ACP) + Glycerol 3-phosphate → ACP + 1-dodecanoyl-sn-glycerol 3-phosphate  (cytosol)

39. 1-tetradecanoyl-sn-glycerol 3-phosphate O-acyltransferase (n-C12:0) (AGPAT120), EC 2.3.1.51
   1-dodecanoyl-sn-glycerol 3-phosphate + Dodecanoyl-ACP (n-C12:0ACP) → ACP + 1,2-didodecanoyl-sn-glycerol 3-phosphate  (cytosol)

40. Glycerol-3-phosphate acyltransferase (C14:0) (G3PAT140), EC 2.3.1.15
   Glycerol 3-phosphate + Myristoyl-ACP (n-C14:0ACP) → 1-tetradecanoyl-sn-glycerol 3-phosphate + ACP  (cytosol)

41. Glycerol-3-phosphate acyltransferase (C16:0) (G3PAT160), EC 2.3.1.15
   Glycerol 3-phosphate + Palmitoyl-ACP (n-C16:0ACP) → ACP + 1-hexadecanoyl-sn-glycerol 3-phosphate  (cytosol)

42. 1-hexadecanoyl-sn-glycerol 3-phosphate O-acyltransferase (n-C16:0) (AGPAT160), EC 2.3.1.51
   1-hexadecanoyl-sn-glycerol 3-phosphate + Palmitoyl-ACP (n-C16:0ACP) → ACP + 1,2-dihexadecanoyl-sn-glycerol 3-phosphate  (cytosol)

43. CDP-diacylglycerol synthetase (n-C16:0) (DASYN160), EC 2.7.7.41
   CTP C9H12N3O14P3 + H+ + 1,2-dihexadecanoyl-sn-glycerol 3-phosphate → CDP-1,2-dihexadecanoylglycerol + Diphosphate  (cytosol)

44. Phosphatidate phosphatase (n-C16:0) (PAPA160), EC 3.1.3.4
   H2O + 1,2-dihexadecanoyl-sn-glycerol 3-phosphate → Phosphate + 1,2-Diacyl-sn-glycerol (dihexadecanoyl, n-C16:0)  (cytosol)

45. Diacylglycerol kinase (n-C16:0) (DAGK160), EC 2.7.1.107
   1,2-Diacyl-sn-glycerol (dihexadecanoyl, n-C16:0) + ATP C10H12N5O13P3 → ADP C10H12N5O10P2 + H+ + 1,2-dihexadecanoyl-sn-glycerol 3-phosphate  (cytosol)

46. Glycerol-3-phosphate acyltransferase (C18:0) (G3PAT180), EC 2.3.1.15
   Glycerol 3-phosphate + Octadecanoyl-ACP (n-C18:0ACP) → 1-octadecanoyl-sn-glycerol 3-phosphate + ACP  (cytosol)

47. 1-octadecanoyl-sn-glycerol 3-phosphate O-acyltransferase (n-C18:0) (AGPAT180), EC 2.3.1.51
   1-octadecanoyl-sn-glycerol 3-phosphate + Octadecanoyl-ACP (n-C18:0ACP) → ACP + 1,2-dioctadecanoyl-sn-glycerol 3-phosphate  (cytosol)

48. CDP-diacylglycerol synthetase (n-C18:0) (DASYN180), EC 2.7.7.41
   CTP C9H12N3O14P3 + H+ + 1,2-dioctadecanoyl-sn-glycerol 3-phosphate → Diphosphate + CDP-1,2-dioctadecanoylglycerol  (cytosol)

49. Phosphatidylserine syntase (n-C18:0) (PSSA180), EC 2.7.8.8
   CDP-1,2-dioctadecanoylglycerol + ser-L → H+ + Phosphatidylserine (dioctadecanoyl, n-C18:0) + CMP C9H12N3O8P  (cytosol)

50. Phosphatidylserine decarboxylase (n-C18:0) (PSD180), EC 4.1.1.65
   H+ + Phosphatidylserine (dioctadecanoyl, n-C18:0) → CO2 + Phosphatidylethanolamine (dioctadecanoyl, n-C18:0)  (cytosol)

51. Phosphatidylglycerol synthase (n-C14:1) (PGSA141)
   CDP-1,2-ditetradec-7-enoylglycerol + Glycerol 3-phosphate → Phosphatidylglycerophosphate (ditetradec-7-enoyl, n-C14:1) + H+ + CMP C9H12N3O8P  (cytosol)

52. Phosphatidylserine syntase (n-C12:0) (PSSA120), EC 2.7.8.8
   CDP-1,2-didodecanoylglycerol + ser-L → H+ + Phosphatidylserine (didodecanoyl, n-C12:0) + CMP C9H12N3O8P  (cytosol)

53. Phosphatidylserine syntase (n-C14:0) (PSSA140)
   CDP-1,2-ditetradecanoylglycerol + ser-L → H+ + Phosphatidylserine (ditetradecanoyl, n-C14:0) + CMP C9H12N3O8P  (cytosol)

54. Phosphatidylserine decarboxylase (n-C14:0) (PSD140)
   H+ + Phosphatidylserine (ditetradecanoyl, n-C14:0) → CO2 + Phosphatidylethanolamine (ditetradecanoyl, n-C14:0)  (cytosol)

55. Glycerophosphodiester phosphodiesterase (Glycerophosphoinositol) (GPDDA5pp), EC 3.1.4.44
   Sn-Glycero-3-phospho-1-inositol + H2O → Glycerol 3-phosphate + Myo-Inositol + H+  (periplasm)

56. Lysophospholipase L1 (2-acylglycerophosphotidate, n-C12:0) (periplasm) (LPLIPAL1A120pp), EC 3.1.1.5
   1-dodecanoyl-sn-glycerol 3-phosphate + H2O → Glycerol 3-phosphate + Dodecanoate (n-C12:0) + H+  (periplasm)

57. Lysophospholipase L1 (2-acylglycerophosphotidate, n-C16:0) (periplasm) (LPLIPAL1A160pp), EC 3.1.1.5
   1-hexadecanoyl-sn-glycerol 3-phosphate + H2O → Hexadecanoate (n-C16:0) + Glycerol 3-phosphate + H+  (periplasm)

58. Lysophospholipase L1 (2-acylglycerophosphotidate, n-C18:0) (periplasm) (LPLIPAL1A180pp), EC 3.1.1.5
   1-octadecanoyl-sn-glycerol 3-phosphate + H2O → Glycerol 3-phosphate + Octadecanoate (n-C18:0) + H+  (periplasm)

59. Lysophospholipase L1 (2-acylglycerophosphoethanolamine, n-C14:1) (periplasm) (LPLIPAL1E141pp)
   1-Acyl-sn-glycero-3-phosphoethanolamine (n-C14:1) + H2O → Tetradecenoate (n-C14:1) + H+ + Sn-Glycero-3-phosphoethanolamine  (periplasm)

60. Glycerophosphodiester phosphodiesterase (Glycerophosphoethanolamine) (GPDDA2pp), EC 3.1.4.2, 3.1.4.46
   Sn-Glycero-3-phosphoethanolamine + H2O → Ethanolamine + Glycerol 3-phosphate + H+  (periplasm)

61. Lysophospholipase L1 (2-acylglycerophosphoglycerol, n-C14:0) (periplasm) (LPLIPAL1G140pp)
   1-Acyl-sn-glycero-3-phosphoglycerol (n-C14:0) + H2O → Tetradecanoate (n-C14:0) + H+ + Glycerophosphoglycerol  (periplasm)

62. Lysophospholipase L1 (2-acylglycerophosphoglycerol, n-C16:0) (periplasm) (LPLIPAL1G160pp)
   1-Acyl-sn-glycero-3-phosphoglycerol (n-C16:0) + H2O → Hexadecanoate (n-C16:0) + H+ + Glycerophosphoglycerol  (periplasm)

63. Lysophospholipase L1 (2-acylglycerophosphoglycerol, n-C18:0) (periplasm) (LPLIPAL1G180pp)
   1-Acyl-sn-glycero-3-phosphoglycerol (n-C18:0) + H2O → Octadecanoate (n-C18:0) + H+ + Glycerophosphoglycerol  (periplasm)

64. Lysophospholipase L2 (2-acylglycerophosphotidate, n-C12:0) (LPLIPAL2A120), EC 3.1.1.5
   2-dodecanoyl-sn-glycerol 3-phosphate + H2O → Dodecanoate (n-C12:0) + 2 H+ + Glycerol 3-phosphate  (cytosol)

65. 2-acyl-glycerophospho-ethanolamine acyltransferase (n-C12:0) (2AGPEAT120)
   2-Acyl-sn-glycero-3-phosphoethanolamine (n-C12:0) + ATP C10H12N5O13P3 + Dodecanoate (n-C12:0) → Diphosphate + AMP C10H12N5O7P + Phosphatidylethanolamine (didodecanoyl, n-C12:0)  (cytosol)

66. Lysophospholipase L2 (2-acylglycerophosphotidate, n-C14:0) (LPLIPAL2A140), EC 3.1.1.5
   2-tetradecanoyl-sn-glycerol 3-phosphate + H2O → 2 H+ + Tetradecanoate (n-C14:0) + Glycerol 3-phosphate  (cytosol)

67. 2-acyl-glycerophospho-ethanolamine acyltransferase (n-C14:0) (2AGPEAT140)
   2-Acyl-sn-glycero-3-phosphoethanolamine (n-C14:0) + ATP C10H12N5O13P3 + Tetradecanoate (n-C14:0) → Phosphatidylethanolamine (ditetradecanoyl, n-C14:0) + Diphosphate + AMP C10H12N5O7P  (cytosol)

68. 2-acyl-glycerophospho-glycerol acyltransferase (n-C14:0) (2AGPGAT140)
   2-Acyl-sn-glycero-3-phosphoglycerol (n-C14:0) + ATP C10H12N5O13P3 + Tetradecanoate (n-C14:0) → Diphosphate + AMP C10H12N5O7P + Phosphatidylglycerol (ditetradecanoyl, n-C14:0)  (cytosol)

69. Lysophospholipase L2 (acyltransferase, 2-acyl-glycerophosphoethanolamine, n-C14:0) (LPLIPAL2ATE140)
   2-Acyl-sn-glycero-3-phosphoethanolamine (n-C14:0) + Phosphatidylglycerol (ditetradecanoyl, n-C14:0) → Sn-Glycero-3-phosphoethanolamine + Acyl phosphatidylglycerol (n-C14:0)  (cytosol)

70. Lysophospholipase L2 (acyltransferase, 2-acyl-glycerophosphoglycerol, n-C14:0) (LPLIPAL2ATG140)
   2-Acyl-sn-glycero-3-phosphoglycerol (n-C14:0) + Phosphatidylglycerol (ditetradecanoyl, n-C14:0) → Glycerophosphoglycerol + Acyl phosphatidylglycerol (n-C14:0)  (cytosol)

71. Glycerophosphodiester phosphodiesterase (Glycerophosphoglycerol) (GPDDA4), EC 3.1.4.46
   Glycerophosphoglycerol + H2O → H+ + Glycerol 3-phosphate + Glycerol  (cytosol)

72. Lysophospholipase L2 (2-acylglycerophosphotidate, n-C16:0) (LPLIPAL2A160), EC 3.1.1.5
   2-hexadecanoyl-sn-glycerol 3-phosphate + H2O → 2 H+ + Hexadecanoate (n-C16:0) + Glycerol 3-phosphate  (cytosol)

73. 2-acyl-glycerophospho-ethanolamine acyltransferase (n-C16:0) (2AGPEAT160), EC 2.3.1.40
   2-Acyl-sn-glycero-3-phosphoethanolamine (n-C16:0) + ATP C10H12N5O13P3 + Hexadecanoate (n-C16:0) → Phosphatidylethanolamine (dihexadecanoyl, n-C16:0) + Diphosphate + AMP C10H12N5O7P  (cytosol)

74. Lysophospholipase L2 (2-acylglycerophosphotidate, n-C16:1) (LPLIPAL2A161)
   2-hexadec-9-enoyl-sn-glycerol 3-phosphate + H2O → 2 H+ + Hexadecenoate (n-C16:1) + Glycerol 3-phosphate  (cytosol)

75. 2-acyl-glycerophospho-glycerol acyltransferase (n-C16:1) (2AGPGAT161)
   2-Acyl-sn-glycero-3-phosphoglycerol (n-C16:1) + ATP C10H12N5O13P3 + Hexadecenoate (n-C16:1) → Diphosphate + AMP C10H12N5O7P + Phosphatidylglycerol (dihexadec-9-enoyl, n-C16:1)  (cytosol)

76. Lysophospholipase L2 (acyltransferase, 2-acyl-glycerophosphoglycerol, n-C16:1) (LPLIPAL2ATG161)
   2-Acyl-sn-glycero-3-phosphoglycerol (n-C16:1) + Phosphatidylglycerol (dihexadec-9-enoyl, n-C16:1) → Acyl phosphatidylglycerol (n-C16:1) + Glycerophosphoglycerol  (cytosol)

77. Lysophospholipase L2 (2-acylglycerophosphotidate, n-C18:0) (LPLIPAL2A180), EC 3.1.1.5
   2-octadecanoyl-sn-glycerol 3-phosphate + H2O → 2 H+ + Octadecanoate (n-C18:0) + Glycerol 3-phosphate  (cytosol)

78. 2-acyl-glycerophospho-glycerol acyltransferase (n-C18:0) (2AGPGAT180)
   2-Acyl-sn-glycero-3-phosphoglycerol (n-C18:0) + ATP C10H12N5O13P3 + Octadecanoate (n-C18:0) → Phosphatidylglycerol (dioctadecanoyl, n-C18:0) + Diphosphate + AMP C10H12N5O7P  (cytosol)

79. Lysophospholipase L2 (acyltransferase, 2-acyl-glycerophosphoethanolamine, n-C18:0) (LPLIPAL2ATE180)
   2-Acyl-sn-glycero-3-phosphoethanolamine (n-C18:0) + Phosphatidylglycerol (dioctadecanoyl, n-C18:0) → Sn-Glycero-3-phosphoethanolamine + Acyl phosphatidylglycerol (n-C18:0)  (cytosol)

80. Lysophospholipase L2 (acyltransferase, 2-acyl-glycerophosphoethanolamine, n-C12:0) (LPLIPAL2ATE120)
   2-Acyl-sn-glycero-3-phosphoethanolamine (n-C12:0) + Phosphatidylglycerol (didodecanoyl, n-C12:0) → Sn-Glycero-3-phosphoethanolamine + Acyl phosphatidylglycerol (n-C12:0)  (cytosol)

81. Lysophospholipase L2 (2-acylglycerophosphoethanolamine, n-C12:0) (LPLIPAL2E120)
   2-Acyl-sn-glycero-3-phosphoethanolamine (n-C12:0) + H2O → Sn-Glycero-3-phosphoethanolamine + Dodecanoate (n-C12:0) + H+  (cytosol)

82. Lysophospholipase L2 (2-acylglycerophosphoethanolamine, n-C14:1) (LPLIPAL2E141)
   2-Acyl-sn-glycero-3-phosphoethanolamine (n-C14:1) + H2O → Sn-Glycero-3-phosphoethanolamine + H+ + Tetradecenoate (n-C14:1)  (cytosol)

83. 2-acyl-glycerophospho-glycerol acyltransferase (n-C14:1) (2AGPGAT141)
   2-Acyl-sn-glycero-3-phosphoglycerol (n-C14:1) + ATP C10H12N5O13P3 + Tetradecenoate (n-C14:1) → Diphosphate + AMP C10H12N5O7P + Phosphatidylglycerol (ditetradec-7-enoyl, n-C14:1)  (cytosol)

84. Lysophospholipase L2 (acyltransferase, 2-acyl-glycerophosphoethanolamine, n-C14:1) (LPLIPAL2ATE141)
   2-Acyl-sn-glycero-3-phosphoethanolamine (n-C14:1) + Phosphatidylglycerol (ditetradec-7-enoyl, n-C14:1) → Sn-Glycero-3-phosphoethanolamine + Acyl phosphatidylglycerol (n-C14:1)  (cytosol)

85. Lysophospholipase L2 (2-acylglycerophosphoethanolamine, n-C16:0) (LPLIPAL2E160), EC 3.1.1.5
   2-Acyl-sn-glycero-3-phosphoethanolamine (n-C16:0) + H2O → Sn-Glycero-3-phosphoethanolamine + H+ + Hexadecanoate (n-C16:0)  (cytosol)

86. Lysophospholipase L2 (2-acylglycerophosphoethanolamine, n-C16:1) (LPLIPAL2E161)
   2-Acyl-sn-glycero-3-phosphoethanolamine (n-C16:1) + H2O → Sn-Glycero-3-phosphoethanolamine + H+ + Hexadecenoate (n-C16:1)  (cytosol)

87. Lysophospholipase L2 (2-acylglycerophosphoethanolamine, n-C18:0) (LPLIPAL2E180), EC 3.1.1.5
   2-Acyl-sn-glycero-3-phosphoethanolamine (n-C18:0) + H2O → Sn-Glycero-3-phosphoethanolamine + H+ + Octadecanoate (n-C18:0)  (cytosol)

88. Lysophospholipase L2 (2-acylglycerophosphoethanolamine, n-C18:1) (LPLIPAL2E181)
   2-Acyl-sn-glycero-3-phosphoethanolamine (n-C18:1) + H2O → Sn-Glycero-3-phosphoethanolamine + H+ + Octadecenoate (n-C18:1)  (cytosol)

89. 2-acyl-glycerophospho-glycerol acyltransferase (n-C18:1) (2AGPGAT181)
   2-Acyl-sn-glycero-3-phosphoglycerol (n-C18:1) + ATP C10H12N5O13P3 + Octadecenoate (n-C18:1) → Diphosphate + Phosphatidylglycerol (dioctadec-11-enoyl, n-C18:1) + AMP C10H12N5O7P  (cytosol)

90. Lysophospholipase L2 (2-acylglycerophosphoglycerol, n-C12:0) (LPLIPAL2G120)
   2-Acyl-sn-glycero-3-phosphoglycerol (n-C12:0) + H2O → Dodecanoate (n-C12:0) + H+ + Glycerophosphoglycerol  (cytosol)

91. Lysophospholipase L2 (2-acylglycerophosphoglycerol, n-C14:0) (LPLIPAL2G140)
   2-Acyl-sn-glycero-3-phosphoglycerol (n-C14:0) + H2O → H+ + Glycerophosphoglycerol + Tetradecanoate (n-C14:0)  (cytosol)

92. Lysophospholipase L2 (2-acylglycerophosphoglycerol, n-C16:1) (LPLIPAL2G161)
   2-Acyl-sn-glycero-3-phosphoglycerol (n-C16:1) + H2O → H+ + Hexadecenoate (n-C16:1) + Glycerophosphoglycerol  (cytosol)

93. Lysophospholipase L2 (2-acylglycerophosphoglycerol, n-C18:1) (LPLIPAL2G181)
   2-Acyl-sn-glycero-3-phosphoglycerol (n-C18:1) + H2O → H+ + Glycerophosphoglycerol + Octadecenoate (n-C18:1)  (cytosol)

94. Phosphatidate phosphatase (periplasmic, n-C12:0) (PAPA120pp)
   H2O + 1,2-didodecanoyl-sn-glycerol 3-phosphate → 1,2-Diacyl-sn-glycerol (didodecanoyl, n-C12:0) + Phosphate  (periplasm)

95. Phosphatidate phosphatase (periplasmic, n-C16:0) (PAPA160pp), EC 3.1.3.4
   H2O + 1,2-dihexadecanoyl-sn-glycerol 3-phosphate → Phosphate + 1,2-Diacyl-sn-glycerol (dihexadecanoyl, n-C16:0)  (periplasm)

96. Phosphatidate phosphatase (periplasmic, n-C16:1) (PAPA161pp)
   H2O + 1,2-dihexadec-9-enoyl-sn-glycerol 3-phosphate → Phosphate + 1,2-Diacyl-sn-glycerol (dihexadec-9-enoyl, n-C16:1)  (periplasm)

97. Phosphatidate phosphatase (periplasmic, n-C18:0) (PAPA180pp)
   H2O + 1,2-dioctadecanoyl-sn-glycerol 3-phosphate → Phosphate + 1,2-Diacyl-sn-glycerol (dioctadecanoyl, n-C18:0)  (periplasm)

98. Phosphatidate phosphatase (periplasmic, n-C18:1) (PAPA181pp)
   H2O + 1,2-dioctadec-11-enoyl-sn-glycerol 3-phosphate → Phosphate + 1,2-Diacyl-sn-glycerol (dioctadec-11-enoyl, n-C18:1)  (periplasm)

99. Phosphatidylglycerol phosphate phosphatase (periplasm, n-C14:0) (PGPP120pp), EC 3.1.3.27
   H2O + Phosphatidylglycerophosphate (didodecanoyl, n-C12:0) → Phosphatidylglycerol (didodecanoyl, n-C12:0) + Phosphate  (periplasm)

100. Phosphatidylglycerol phosphate phosphatase (n-C14:0) (PGPP140)
   H2O + Phosphatidylglycerophosphate (ditetradecanoyl, n-C14:0) → Phosphate + Phosphatidylglycerol (ditetradecanoyl, n-C14:0)  (cytosol)

101. Phosphatidylglycerol phosphate phosphatase (periplasm, n-C14:0) (PGPP140pp)
   H2O + Phosphatidylglycerophosphate (ditetradecanoyl, n-C14:0) → Phosphatidylglycerol (ditetradecanoyl, n-C14:0) + Phosphate  (periplasm)

102. Phosphatidylglycerol phosphate phosphatase (periplasm, n-C14:1) (PGPP141pp)
   H2O + Phosphatidylglycerophosphate (ditetradec-7-enoyl, n-C14:1) → Phosphatidylglycerol (ditetradec-7-enoyl, n-C14:1) + Phosphate  (periplasm)

103. Phosphatidylglycerol phosphate phosphatase (n-C16:0) (PGPP160), EC 3.1.3.27
   H2O + Phosphatidylglycerophosphate (dihexadecanoyl, n-C16:0) → Phosphatidylglycerol (dihexadecanoyl, n-C16:0) + Phosphate  (cytosol)

104. Lysophospholipase L2 (acyltransferase, 2-acyl-glycerophosphoethanolamine, n-C16:0) (LPLIPAL2ATE160)
   2-Acyl-sn-glycero-3-phosphoethanolamine (n-C16:0) + Phosphatidylglycerol (dihexadecanoyl, n-C16:0) → Sn-Glycero-3-phosphoethanolamine + Acyl phosphatidylglycerol (n-C16:0)  (cytosol)

105. Lysophospholipase L2 (acyltransferase, 2-acyl-glycerophosphoglycerol, n-C16:0) (LPLIPAL2ATG160)
   2-Acyl-sn-glycero-3-phosphoglycerol (n-C16:0) + Phosphatidylglycerol (dihexadecanoyl, n-C16:0) → Glycerophosphoglycerol + Acyl phosphatidylglycerol (n-C16:0)  (cytosol)

106. Phosphatidylglycerol phosphate phosphatase (periplasm, n-C16:0) (PGPP160pp), EC 3.1.3.27
   H2O + Phosphatidylglycerophosphate (dihexadecanoyl, n-C16:0) → Phosphate + Phosphatidylglycerol (dihexadecanoyl, n-C16:0)  (periplasm)

107. Apolipoprotein N-acyltransferase (phosphatidylglycerol, periplasm) (ALPATG160pp)
   Applipoprotein + Phosphatidylglycerol (dihexadecanoyl, n-C16:0) → Lipoprotein + 2-Acyl-sn-glycero-3-phosphoglycerol (n-C16:0)  (periplasm)

108. Phosphatidylglycerol phosphate phosphatase (n-C16:1) (PGPP161), EC 3.1.3.27
   H2O + Phosphatidylglycerophosphate (dihexadec-9-enoyl, n-C16:1) → Phosphate + Phosphatidylglycerol (dihexadec-9-enoyl, n-C16:1)  (cytosol)

109. Phosphatidylglycerol phosphate phosphatase (n-C18:0) (PGPP180), EC 3.1.3.27
   H2O + Phosphatidylglycerophosphate (dioctadecanoyl, n-C18:0) → Phosphatidylglycerol (dioctadecanoyl, n-C18:0) + Phosphate  (cytosol)

110. Phosphatidylglycerol phosphate phosphatase (periplasm, n-C18:0) (PGPP180pp), EC 3.1.3.27
   H2O + Phosphatidylglycerophosphate (dioctadecanoyl, n-C18:0) → Phosphate + Phosphatidylglycerol (dioctadecanoyl, n-C18:0)  (periplasm)

111. Phosphatidylglycerol phosphate phosphatase (periplasm, n-C18:1) (PGPP181pp), EC 3.1.3.27
   H2O + Phosphatidylglycerophosphate (dioctadec-11-enoyl, n-C18:1) → Phosphatidylglycerol (dioctadec-11-enoyl, n-C18:1) + Phosphate  (periplasm)

112. Phospholipase A2 (phosphatidylglycerol, n-C18:1) (periplasm) (PLIPA2G181pp)
   H2O + Phosphatidylglycerol (dioctadec-11-enoyl, n-C18:1) → Octadecenoate (n-C18:1) + H+ + 1-Acyl-sn-glycero-3-phosphoglycerol (n-C18:1)  (periplasm)

113. Phospholipase A1 (phosphatidate, n-C16:0) (periplasm) (PLIPA1A160pp), EC 3.1.1.32
   H2O + 1,2-dihexadecanoyl-sn-glycerol 3-phosphate → 2-hexadecanoyl-sn-glycerol 3-phosphate + Hexadecanoate (n-C16:0)  (periplasm)

114. Phospholipase A1 (phosphatidate, n-C16:1) (periplasm) (PLIPA1A161pp)
   H2O + 1,2-dihexadec-9-enoyl-sn-glycerol 3-phosphate → Hexadecenoate (n-C16:1) + 2-hexadec-9-enoyl-sn-glycerol 3-phosphate  (periplasm)

115. Phospholipase A1 (phosphatidate, n-C18:0) (periplasm) (PLIPA1A180pp), EC 3.1.1.32
   H2O + 1,2-dioctadecanoyl-sn-glycerol 3-phosphate → 2-octadecanoyl-sn-glycerol 3-phosphate + Octadecanoate (n-C18:0)  (periplasm)

116. Phospholipase A1 (phosphatidate, n-C18:1) (periplasm) (PLIPA1A181pp)
   H2O + 1,2-dioctadec-11-enoyl-sn-glycerol 3-phosphate → Octadecenoate (n-C18:1) + 2-octadec-11-enoyl-sn-glycerol 3-phosphate  (periplasm)

117. Phospholipase A1 (phosphatidylethanolamine, n-C12:0) (periplasm) (PLIPA1E120pp)
   H2O + Phosphatidylethanolamine (didodecanoyl, n-C12:0) → Dodecanoate (n-C12:0) + 2-Acyl-sn-glycero-3-phosphoethanolamine (n-C12:0) + H+  (periplasm)

118. Phospholipase A1 (phosphatidylethanolamine, n-C14:0) (periplasm) (PLIPA1E140pp)
   H2O + Phosphatidylethanolamine (ditetradecanoyl, n-C14:0) → Tetradecanoate (n-C14:0) + 2-Acyl-sn-glycero-3-phosphoethanolamine (n-C14:0) + H+  (periplasm)

119. Phospholipase A1 (phosphatidylethanolamine, n-C14:1) (periplasm) (PLIPA1E141pp)
   H2O + Phosphatidylethanolamine (ditetradec-7-enoyl, n-C14:1) → Tetradecenoate (n-C14:1) + 2-Acyl-sn-glycero-3-phosphoethanolamine (n-C14:1) + H+  (periplasm)

120. Phospholipase A1 (phosphatidylethanolamine, n-C16:0) (periplasm) (PLIPA1E160pp), EC 3.1.1.32
   H2O + Phosphatidylethanolamine (dihexadecanoyl, n-C16:0) → 2-Acyl-sn-glycero-3-phosphoethanolamine (n-C16:0) + Hexadecanoate (n-C16:0) + H+  (periplasm)

121. Phospholipase A1 (phosphatidylethanolamine, n-C16:1) (periplasm) (PLIPA1E161pp)
   H2O + Phosphatidylethanolamine (dihexadec-9enoyl, n-C16:1) → 2-Acyl-sn-glycero-3-phosphoethanolamine (n-C16:1) + Hexadecenoate (n-C16:1) + H+  (periplasm)

122. Phospholipase A1 (phosphatidylethanolamine, n-C18:1) (periplasm) (PLIPA1E181pp)
   H2O + Phosphatidylethanolamine (dioctadec-11-enoyl, n-C18:1) → Octadecenoate (n-C18:1) + 2-Acyl-sn-glycero-3-phosphoethanolamine (n-C18:1) + H+  (periplasm)

123. Phospholipase A1 (phosphatidylglycerol, n-C16:1) (periplasm) (PLIPA1G161pp)
   H2O + Phosphatidylglycerol (dihexadec-9-enoyl, n-C16:1) → 2-Acyl-sn-glycero-3-phosphoglycerol (n-C16:1) + Hexadecenoate (n-C16:1) + H+  (periplasm)

124. Phospholipase A2 (phosphatidate, n-C16:1) (periplasm) (PLIPA2A161pp)
   H2O + 1,2-dihexadec-9-enoyl-sn-glycerol 3-phosphate → 1-hexadec-9-enoyl-sn-glycerol 3-phosphate + Hexadecenoate (n-C16:1) + H+  (periplasm)

125. Phospholipase A2 (phosphatidate, n-C18:1) (periplasm) (PLIPA2A181pp)
   H2O + 1,2-dioctadec-11-enoyl-sn-glycerol 3-phosphate → Octadecenoate (n-C18:1) + 1-octadec-11-enoyl-sn-glycerol 3-phosphate + H+  (periplasm)

126. Phospholipase A2 (phosphatidylethanolamine, n-C12:0) (periplasm) (PLIPA2E120pp)
   H2O + Phosphatidylethanolamine (didodecanoyl, n-C12:0) → Dodecanoate (n-C12:0) + 1-Acyl-sn-glycero-3-phosphoethanolamine (n-C12:0) + H+  (periplasm)

127. Phospholipase A2 (phosphatidylethanolamine, n-C14:0) (periplasm) (PLIPA2E140pp)
   H2O + Phosphatidylethanolamine (ditetradecanoyl, n-C14:0) → Tetradecanoate (n-C14:0) + 1-Acyl-sn-glycero-3-phosphoethanolamine (n-C14:0) + H+  (periplasm)

128. Phospholipase A2 (phosphatidylethanolamine, n-C16:0) (periplasm) (PLIPA2E160pp)
   H2O + Phosphatidylethanolamine (dihexadecanoyl, n-C16:0) → Hexadecanoate (n-C16:0) + 1-Acyl-sn-glycero-3-phosphoethanolamine (n-C16:0) + H+  (periplasm)

129. Lysophospholipase L1 (2-acylglycerophosphoethanolamine, n-C16:0) (periplasm) (LPLIPAL1E160pp)
   1-Acyl-sn-glycero-3-phosphoethanolamine (n-C16:0) + H2O → Hexadecanoate (n-C16:0) + H+ + Sn-Glycero-3-phosphoethanolamine  (periplasm)

130. Phospholipase A2 (phosphatidylethanolamine, n-C16:1) (periplasm) (PLIPA2E161pp)
   H2O + Phosphatidylethanolamine (dihexadec-9enoyl, n-C16:1) → 1-Acyl-sn-glycero-3-phosphoethanolamine (n-C16:1) + Hexadecenoate (n-C16:1) + H+  (periplasm)

131. Lysophospholipase L1 (2-acylglycerophosphoethanolamine, n-C16:1) (periplasm) (LPLIPAL1E161pp)
   1-Acyl-sn-glycero-3-phosphoethanolamine (n-C16:1) + H2O → Hexadecenoate (n-C16:1) + H+ + Sn-Glycero-3-phosphoethanolamine  (periplasm)

132. Phospholipase A2 (phosphatidylethanolamine, n-C18:0) (periplasm) (PLIPA2E180pp)
   H2O + Phosphatidylethanolamine (dioctadecanoyl, n-C18:0) → 1-Acyl-sn-glycero-3-phosphoethanolamine (n-C18:0) + Octadecanoate (n-C18:0) + H+  (periplasm)

133. Lysophospholipase L1 (2-acylglycerophosphoethanolamine, n-C18:0) (periplasm) (LPLIPAL1E180pp)
   1-Acyl-sn-glycero-3-phosphoethanolamine (n-C18:0) + H2O → Octadecanoate (n-C18:0) + H+ + Sn-Glycero-3-phosphoethanolamine  (periplasm)

134. Phospholipase A2 (phosphatidylglycerol, n-C16:1) (periplasm) (PLIPA2G161pp)
   H2O + Phosphatidylglycerol (dihexadec-9-enoyl, n-C16:1) → 1-Acyl-sn-glycero-3-phosphoglycerol (n-C16:1) + Hexadecenoate (n-C16:1) + H+  (periplasm)

135. Phosphatidylserine decarboxylase (n-C14:1) (PSD141)
   H+ + Phosphatidylserine (ditetradec-7-enoyl, n-C14:1) → CO2 + Phosphatidylethanolamine (ditetradec-7-enoyl, n-C14:1)  (cytosol)

136. CDP-Diacylglycerol pyrophostatase (n-C14:1) (CDAPPA141), EC 3.6.1.26
   CDP-1,2-ditetradec-7-enoylglycerol + H2O → 2 H+ + 1,2-ditetradec-7-enoyl-sn-glycerol 3-phosphate + CMP C9H12N3O8P  (cytosol)

137. CDP-diacylglycerol synthetase (n-C14:1) (DASYN141), EC 2.7.7.41
   CTP C9H12N3O14P3 + H+ + 1,2-ditetradec-7-enoyl-sn-glycerol 3-phosphate → CDP-1,2-ditetradec-7-enoylglycerol + Diphosphate  (cytosol)

138. Phosphatidate phosphatase (n-C14:1) (PAPA141)
   H2O + 1,2-ditetradec-7-enoyl-sn-glycerol 3-phosphate → 1,2-Diacyl-sn-glycerol (ditetradec-7-enoyl, n-C14:1) + Phosphate  (cytosol)

139. Diacylglycerol kinase (n-C14:0) (DAGK140)
   1,2-Diacyl-sn-glycerol (ditetradecanoyl, n-C14:0) + ATP C10H12N5O13P3 → 1,2-ditetradecanoyl-sn-glycerol 3-phosphate + ADP C10H12N5O10P2 + H+  (cytosol)

140. CDP-diacylglycerol synthetase (n-C14:0) (DASYN140), EC 2.7.7.41
   CTP C9H12N3O14P3 + H+ + 1,2-ditetradecanoyl-sn-glycerol 3-phosphate → CDP-1,2-ditetradecanoylglycerol + Diphosphate  (cytosol)

141. Phosphatidate phosphatase (n-C14:0) (PAPA140)
   H2O + 1,2-ditetradecanoyl-sn-glycerol 3-phosphate → 1,2-Diacyl-sn-glycerol (ditetradecanoyl, n-C14:0) + Phosphate  (cytosol)